Path2Models BMID000000141667: genome-scale metabolic model of Dickeya dadantii (strain Ech586)
Generated automatically from KEGG and MetaCyc with the SuBliMinaL Toolbox for the Path2Models project (PMID 24180668). The file also holds 2040 placeholder transport steps without genes, one for each metabolite, which are not listed.

The model has 2127 reactions, 4019 metabolites and 1809 genes. Metabolites by compartment: intracellular 1993, extracellular 1993, biomass 33.
The model assigns no subsystems; reactions are grouped by the KEGG pathway of their KEGG reaction, so a group may be only a fragment of its pathway. Arrows are two-way because the pipeline did not curate directions.

Subsystems (reactions, genes):
- Reactions with no subsystem: 817, 618
- Purine metabolism: 102, 129
- Pyrimidine metabolism: 79, 78
- Arginine and proline metabolism: 62, 80
- Glycolysis / Gluconeogenesis: 46, 72
- Cysteine and methionine metabolism: 45, 63
- Amino sugar and nucleotide sugar metabolism: 44, 68
- Fatty acid biosynthesis: 44, 27
- Pyruvate metabolism: 39, 76
- Fatty acid degradation: 33, 20
- Alanine, aspartate and glutamate metabolism: 33, 54
- Phenylalanine, tyrosine and tryptophan biosynthesis: 33, 54
- Ubiquinone and other terpenoid-quinone biosynthesis: 32, 34
- Glycine, serine and threonine metabolism: 30, 63
- Porphyrin and chlorophyll metabolism: 30, 35
- Starch and sucrose metabolism: 29, 36
- Glycerophospholipid metabolism: 29, 41
- Folate biosynthesis: 29, 29
- Pentose phosphate pathway: 28, 47
- Carbon fixation pathways in prokaryotes: 28, 81
- Glyoxylate and dicarboxylate metabolism: 28, 68
- Methane metabolism: 27, 65
- Galactose metabolism: 27, 20
- One carbon pool by folate: 27, 29
- Fructose and mannose metabolism: 26, 42
- Citrate cycle (TCA cycle): 26, 48
- Fatty acid elongation: 25, 12
- Valine, leucine and isoleucine biosynthesis: 24, 34
- Aminoacyl-tRNA biosynthesis: 24, 50
- Butanoate metabolism: 23, 46
- Pentose and glucuronate interconversions: 22, 38
- Histidine metabolism: 21, 31
- Nicotinate and nicotinamide metabolism: 21, 31
- Carbon fixation in photosynthetic organisms: 20, 36
- Propanoate metabolism: 20, 25
- Glutathione metabolism: 20, 33
- Pantothenate and CoA biosynthesis: 20, 47
- Lipopolysaccharide biosynthesis: 20, 26
- Nitrogen metabolism: 19, 30
- Biotin metabolism: 19, 24
- Valine, leucine and isoleucine degradation: 18, 17
- Phenylalanine metabolism: 18, 27
- Vitamin B6 metabolism: 18, 18
- Terpenoid backbone biosynthesis: 17, 18
- Sulfur metabolism: 16, 24
- Lysine biosynthesis: 16, 43
- Tyrosine metabolism: 15, 17
- Inositol phosphate metabolism: 14, 14
- Peptidoglycan biosynthesis: 14, 20
- Thiamine metabolism: 14, 15
- Riboflavin metabolism: 13, 23
- Biosynthesis of unsaturated fatty acids: 11, 19
- Lysine degradation: 11, 13
- Glycerolipid metabolism: 11, 17
- Tryptophan metabolism: 10, 14
- Benzoate degradation: 10, 20
- Cyanoamino acid metabolism: 10, 13
- Selenocompound metabolism: 10, 16
- beta-Alanine metabolism: 9, 14
- Streptomycin biosynthesis: 9, 22
- alpha-Linolenic acid metabolism: 9, 9
- Ascorbate and aldarate metabolism: 8, 12
- C5-Branched dibasic acid metabolism: 6, 20
- Chlorocyclohexane and chlorobenzene degradation: 6, 5
- Phosphonate and phosphinate metabolism: 6, 9
- D-Glutamine and D-glutamate metabolism: 6, 17
- Lipoic acid metabolism: 6, 4
- Steroid degradation: 6, 0
- Taurine and hypotaurine metabolism: 5, 10
- Arachidonic acid metabolism: 5, 8
- Aminobenzoate degradation: 4, 8
- Glucosinolate biosynthesis: 4, 6
- Geraniol degradation: 4, 4
- Tropane, piperidine and pyridine alkaloid biosynthesis: 4, 4
- Xylene degradation: 4, 7
- D-Alanine metabolism: 4, 9
- Polyketide sugar unit biosynthesis: 4, 14
- Ether lipid metabolism: 4, 1
- Toluene degradation: 4, 4
- Nitrotoluene degradation: 4, 4
- Phenylpropanoid biosynthesis: 4, 3
- Biosynthesis of siderophore group nonribosomal peptides: 3, 6
- D-Arginine and D-ornithine metabolism: 3, 2
- Butirosin and neomycin biosynthesis: 3, 12
- Sphingolipid metabolism: 3, 2
- Chloroalkane and chloroalkene degradation: 3, 4
- Limonene and pinene degradation: 3, 3
- Retinol metabolism: 3, 3
- Styrene degradation: 3, 1
- Novobiocin biosynthesis: 2, 5
- Isoquinoline alkaloid biosynthesis: 2, 4
- Dioxin degradation: 2, 7
- Fluorobenzoate degradation: 2, 1
- Linoleic acid metabolism: 2, 2
- Naphthalene degradation: 2, 3
- Caprolactam degradation: 2, 2
- Atrazine degradation: 1, 4
- Benzoxazinoid biosynthesis: 1, 3
- Biosynthesis of vancomycin group antibiotics: 1, 4
- Tetracycline biosynthesis: 1, 5
- Aflatoxin biosynthesis: 1, 5
- Ethylbenzene degradation: 1, 3
- Biosynthesis of type II polyketide products: 1, 9
- Zeatin biosynthesis: 1, 1
- Penicillin and cephalosporin biosynthesis: 1, 1
- Biosynthesis of ansamycins: 1, 3
- Bisphenol degradation: 1, 1
- Polycyclic aromatic hydrocarbon degradation: 1, 0
- Sesquiterpenoid and triterpenoid biosynthesis: 1, 0
- Insect hormone biosynthesis: 1, 0

Biomass reaction BIOMASS_REACTION: glycine + L-tyrosine zwitterion + L-aspartate(1-) + L-lysinium(1+) + L-threonine zwitterion + L-isoleucine zwitterion + L-leucine zwitterion + L-valine zwitterion + L-argininium(1+) + L-asparagine zwitterion + glutamate(1-) + L-glutamine zwitterion + L-proline + L-histidine zwitterion + L-alanine zwitterion + L-serine + L-cysteine zwitterion + L-methionine zwitterion + L-phenylalanine + L-tryptophan zwitterion + AMP + GMP(3-) + CMP + UMP(2-) + dAMP + dGMP(2-) + dCMP(2-) + dTMP + glycogen + ATP => ADP + phosphate + biomass